A KEGG organism pathway
Organism: Pseudomonas sp. ML2-2023-3 (Prokaryotes > Bacteria > other Gammaproteobacteria > Pseudomonas)
Projected from a reference pathway through KEGG orthologs, so not all of it need apply to this organism.
Only part of this genome's gene assignments is listed here.

[Reactions]
  D-Xylulose <=> D-Xylulose 5-phosphate. ATP + D-Xylulose <=> ADP + D-Xylulose 5-phosphate (R01639, EC 2.7.1.17). Catalysed by xylulokinase: xylB (V6P94_14800).
  D-Glucose 1-phosphate => UDP-glucose. UTP + D-Glucose 1-phosphate <=> Diphosphate + UDP-glucose (R00289, EC 2.7.7.9). Catalysed by UTP--glucose-1-phosphate uridylyltransferase: galU (V6P94_15935).
  D-Mannonate <=> 2-Dehydro-3-deoxy-D-gluconate. D-Mannonate <=> 2-Dehydro-3-deoxy-D-gluconate + H2O (R05606, EC 4.2.1.8). Catalysed by mannonate dehydratase: manD (V6P94_07700).
  D-Ribulose 5-phosphate <=> D-Xylulose 5-phosphate (R01529, EC 5.1.3.1). Catalysed by ribulose-phosphate 3-epimerase: rpe (V6P94_05425).

This pathway is Pentose and glucuronate interconversions - Pseudomonas sp. ML2-2023-3.
KEGG pathway psml00040
Class: Metabolism > Carbohydrate metabolism
